# Metabolic pathways - Idiomarina abyssalis (part 4 of 6)
KEGG pathway iab01100
Organism: Idiomarina abyssalis (Prokaryotes > Bacteria > other Gammaproteobacteria > Idiomarina)
Derived from the reference map by orthology, which does not show that the pathway is active here.
Only part of this genome's gene assignments is listed here.

## Tyrosine degradation, tyrosine => homogentisate (module M00044, partly present)
(3) Homogentisate <=> 4-Maleylacetoacetate. Homogentisate + Oxygen <=> 4-Maleylacetoacetate (R02519, EC 1.13.11.5). Catalysed by homogentisate 1,2-dioxygenase: K5X84_06845.
(4) 4-Maleylacetoacetate <=> 4-Fumarylacetoacetate (R03181, EC 5.2.1.2). Catalysed by maleylacetoacetate isomerase: maiA (K5X84_06835).
(5) 4-Fumarylacetoacetate <=> Acetoacetate + Fumarate. Acetoacetate + Fumarate <=> 4-Fumarylacetoacetate + H2O (R01364, EC 3.7.1.2). Catalysed by fumarylacetoacetate (FAA) hydrolase: K5X84_06840.

## Pantothenate biosynthesis, valine/L-aspartate => pantothenate (module M00119, partly present)
(1) L-Valine <=> 3-Methyl-2-oxobutanoic acid. L-Valine + 2-Oxoglutarate <=> 3-Methyl-2-oxobutanoic acid + L-Glutamate (R01214, EC 2.6.1.42). Catalysed by branched-chain amino acid aminotransferase: K5X84_04840.
(2) 3-Methyl-2-oxobutanoic acid <=> 2-Dehydropantoate. 5,10-Methylenetetrahydrofolate + 3-Methyl-2-oxobutanoic acid + H2O <=> Tetrahydrofolate + 2-Dehydropantoate (R01226, EC 2.1.2.11). Catalysed by 3-methyl-2-oxobutanoate hydroxymethyltransferase: panB (K5X84_10655).
(3) 2-Dehydropantoate <=> (R)-Pantoate. (R)-Pantoate + NADP+ <=> 2-Dehydropantoate + NADPH + H+ (R02472, EC 1.1.1.169). Catalysed by 2-dehydropantoate 2-reductase: K5X84_08820.
(4) New starting compound: L-Aspartate <=> beta-Alanine. L-Aspartate <=> beta-Alanine + CO2 (R00489, EC 4.1.1.11). Catalysed by aspartate 1-decarboxylase: panP (K5X84_10665).
(5) (R)-Pantoate + beta-Alanine <=> Pantothenate. ATP + (R)-Pantoate + beta-Alanine <=> AMP + Diphosphate + Pantothenate (R02473, EC 6.3.2.1). Catalysed by pantoate--beta-alanine ligase: panC (K5X84_10660).

## Denitrification, nitrate => nitrogen (module M00529, partly present)
(1) Nitrate <=> Nitrite. Nitrite + Acceptor + H2O <=> Nitrate + Reduced acceptor (R00798, EC 1.7.99.-). Catalysed by nitrate reductase / nitrite oxidoreductase, alpha subunit: K5X84_00780; nitrate reductase / nitrite oxidoreductase, beta subunit: narH (K5X84_00785); nitrate reductase gamma subunit: narI (K5X84_00795).
(2) Nitrite <=> Nitric oxide. Nitric oxide + H2O + Ferricytochrome c <=> Nitrite + Ferrocytochrome c + H+ (R00783, EC 1.7.2.1). Catalysed by nitrite reductase (NO-forming): K5X84_07055. Alternatively: Nitric oxide + H2O + Oxidized azurin <=> Nitrite + Reduced azurin + H+ (R00785, EC 1.7.2.1). Catalysed by nitrite reductase (NO-forming): K5X84_07055.
(3) Nitric oxide <=> Nitrous oxide. 2 Nitric oxide + 2 Ferrocytochrome c + 2 H+ <=> Nitrous oxide + 2 Ferricytochrome c + H2O (R00294, EC 1.7.2.5). Catalysed by nitric oxide reductase subunit B: K5X84_00815.
(4) Nitrous oxide <=> Nitrogen. Reaction R02804.

## Arginine succinyltransferase pathway, arginine => glutamate (module M00879, partly present)
(1) L-Arginine <=> N2-Succinyl-L-arginine. Succinyl-CoA + L-Arginine <=> CoA + N2-Succinyl-L-arginine (R00832, EC 2.3.1.109). Catalysed by arginine N-succinyltransferase: astA (K5X84_11010).
(2) N2-Succinyl-L-arginine <=> N2-Succinyl-L-ornithine. N2-Succinyl-L-arginine + 2 H2O <=> N2-Succinyl-L-ornithine + CO2 + 2 Ammonia (R04189, EC 3.5.3.23). Catalysed by succinylarginine dihydrolase: astB (K5X84_04100).
(3) N2-Succinyl-L-ornithine <=> N-Succinyl-L-glutamate 5-semialdehyde. Reaction R04217.
(4) N-Succinyl-L-glutamate 5-semialdehyde <=> N-Succinyl-L-glutamate. N-Succinyl-L-glutamate 5-semialdehyde + NAD+ + H2O <=> N-Succinyl-L-glutamate + NADH + H+ (R05049, EC 1.2.1.71). Catalysed by succinylglutamic semialdehyde dehydrogenase: astD (K5X84_11005).
(5) N-Succinyl-L-glutamate <=> L-Glutamate. N-Succinyl-L-glutamate + H2O <=> L-Glutamate + Succinate (R00411, EC 3.5.1.96). Catalysed by succinylglutamate desuccinylase: astE (K5X84_07815).

## Adenine ribonucleotide degradation, AMP => Urate (module M00958, partly present)
(1) AMP <=> IMP. Reaction R00181.
(2) IMP <=> Inosine. IMP + H2O <=> Inosine + Orthophosphate (R01126, EC 3.1.3.5). Catalysed by 5'/3'-nucleotidase: surE (K5X84_06985); 5'-nucleotidase / UDP-sugar diphosphatase: K5X84_07755.
(3) From the substrate of step 1: AMP <=> Adenosine. AMP + H2O <=> Adenosine + Orthophosphate (R00183, EC 3.1.3.5). Catalysed by 5'/3'-nucleotidase: surE; 5'-nucleotidase / UDP-sugar diphosphatase: K5X84_07755.
(4) Adenosine <=> Inosine. Adenosine + H2O <=> Inosine + Ammonia (R01560, EC 3.5.4.4). Catalysed by adenosine deaminase: K5X84_01650; purine-nucleoside/S-methyl-5'-thioadenosine phosphorylase / adenosine deaminase: pgeF (K5X84_03095).
(5) Inosine <=> Hypoxanthine. Inosine + Orthophosphate <=> Hypoxanthine + alpha-D-Ribose 1-phosphate (R01863, EC 2.4.2.1). Catalysed by purine-nucleoside phosphorylase: deoD (K5X84_00670); purine-nucleoside/S-methyl-5'-thioadenosine phosphorylase / adenosine deaminase: pgeF.
(6) Hypoxanthine <=> Xanthine. Reaction R01768 or R01769.
(7) Xanthine <=> Urate. Reaction R02103 or R02107.

## Phenylalanine biosynthesis, chorismate => phenylpyruvate => phenylalanine (module M00024, partly present)
(1) Chorismate <=> Prephenate (R01715, EC 5.4.99.5). Catalysed by chorismate mutase / prephenate dehydrogenase: tyrA (K5X84_08025).
(2) Prephenate <=> Phenylpyruvate. Prephenate <=> Phenylpyruvate + H2O + CO2 (R01373, EC 4.2.1.51). Catalysed by prephenate dehydratase: K5X84_00190.
(3) Phenylpyruvate <=> L-Phenylalanine. L-Phenylalanine + 2-Oxoglutarate <=> Phenylpyruvate + L-Glutamate (R00694, EC 2.6.1.1, 2.6.1.9). Catalysed by aspartate aminotransferase: K5X84_08465; histidinol-phosphate aminotransferase: hisC.

## C1-unit interconversion, prokaryotes (module M00140, partly present)
(1) Tetrahydrofolate <=> 5,10-Methylenetetrahydrofolate. 5,10-Methylenetetrahydrofolate + Glycine + H2O <=> Tetrahydrofolate + L-Serine (R00945, EC 2.1.2.1). Catalysed by glycine hydroxymethyltransferase: K5X84_08840.
(2) 5,10-Methylenetetrahydrofolate <=> 5,10-Methenyltetrahydrofolate. 5,10-Methylenetetrahydrofolate + NADP+ <=> 5,10-Methenyltetrahydrofolate + NADPH (R01220, EC 1.5.1.5). Catalysed by methylenetetrahydrofolate dehydrogenase (NADP+) / methenyltetrahydrofolate cyclohydrolase: folD (K5X84_04115).
(3) 5,10-Methenyltetrahydrofolate <=> 10-Formyltetrahydrofolate. 5,10-Methenyltetrahydrofolate + H2O <=> 10-Formyltetrahydrofolate + H+ (R01655, EC 3.5.4.9). Catalysed by methylenetetrahydrofolate dehydrogenase (NADP+) / methenyltetrahydrofolate cyclohydrolase: folD.
(4) 10-Formyltetrahydrofolate <=> Tetrahydrofolate. Reaction R00943.

## Thiamine salvage pathway, HMP/HET => TMP (module M00899, partly present)
(1) 5-(2-Hydroxyethyl)-4-methylthiazole <=> 4-Methyl-5-(2-phosphooxyethyl)thiazole. Reaction R04448.
(2) New starting compound: 4-Amino-5-hydroxymethyl-2-methylpyrimidine <=> 4-Amino-2-methyl-5-(phosphooxymethyl)pyrimidine. ATP + 4-Amino-5-hydroxymethyl-2-methylpyrimidine <=> ADP + 4-Amino-2-methyl-5-(phosphooxymethyl)pyrimidine (R03471, EC 2.7.1.49). Catalysed by hydroxymethylpyrimidine kinase / phosphomethylpyrimidine kinase / thiamine-phosphate diphosphorylase: thiE.
(3) 4-Amino-2-methyl-5-(phosphooxymethyl)pyrimidine <=> 4-Amino-5-hydroxymethyl-2-methylpyrimidine diphosphate. Reaction R04509 (thiE), as in step 7 of module M00127.
(4) 4-Amino-5-hydroxymethyl-2-methylpyrimidine diphosphate + 4-Methyl-5-(2-phosphooxyethyl)thiazole <=> Thiamin monophosphate. 4-Amino-5-hydroxymethyl-2-methylpyrimidine diphosphate + 4-Methyl-5-(2-phosphooxyethyl)thiazole <=> Diphosphate + Thiamin monophosphate (R03223, EC 2.5.1.3). Catalysed by hydroxymethylpyrimidine kinase / phosphomethylpyrimidine kinase / thiamine-phosphate diphosphorylase: thiE.

## CMP-Pse5Ac7Ac biosynthesis, UDP-GlcNAc => CMP-Pse5Ac7Ac (module M01007, partly present)
(1) UDP-N-acetyl-alpha-D-glucosamine <=> UDP-2-acetamido-2,6-dideoxy-beta-L-arabino-hexos-4-ulose. UDP-N-acetyl-alpha-D-glucosamine <=> UDP-2-acetamido-2,6-dideoxy-beta-L-arabino-hexos-4-ulose + H2O (R09697, EC 4.2.1.115). Catalysed by UDP-N-acetylglucosamine 4,6-dehydratase: pseB (K5X84_03420).
(2) UDP-2-acetamido-2,6-dideoxy-beta-L-arabino-hexos-4-ulose <=> UDP-4-amino-4,6-dideoxy-N-acetyl-beta-L-altrosamine. Reaction R09825.
(3) UDP-4-amino-4,6-dideoxy-N-acetyl-beta-L-altrosamine <=> UDP-2,4-bis(acetamido)-2,4,6-trideoxy-beta-L-altropyranose. Reaction R09842.
(4) UDP-2,4-bis(acetamido)-2,4,6-trideoxy-beta-L-altropyranose <=> 2,4-Bis(acetamido)-2,4,6-trideoxy-beta-L-altropyranose. Reaction R09834.
(5) 2,4-Bis(acetamido)-2,4,6-trideoxy-beta-L-altropyranose <=> Pseudaminic acid. 2,4-Bis(acetamido)-2,4,6-trideoxy-beta-L-altropyranose + Phosphoenolpyruvate + H2O <=> Pseudaminic acid + Orthophosphate (R09841, EC 2.5.1.97). Catalysed by pseudaminic acid synthase: pseI (K5X84_03460).
(6) Pseudaminic acid <=> CMP-pseudaminic acid. Pseudaminic acid + CTP <=> CMP-pseudaminic acid + Diphosphate (R09843, EC 2.7.7.81). Catalysed by pseudaminic acid cytidylyltransferase: pseF (K5X84_03430).

## C10-C20 isoprenoid biosynthesis, bacteria (module M00364, partly present)
(1) Dimethylallyl diphosphate + Isopentenyl diphosphate <=> Geranyl diphosphate. Dimethylallyl diphosphate + Isopentenyl diphosphate <=> Diphosphate + Geranyl diphosphate (R01658, EC 2.5.1.1). Catalysed by farnesyl diphosphate synthase: K5X84_10055.
(2) Geranyl diphosphate + Isopentenyl diphosphate <=> trans,trans-Farnesyl diphosphate. Geranyl diphosphate + Isopentenyl diphosphate <=> Diphosphate + trans,trans-Farnesyl diphosphate (R02003, EC 2.5.1.10). Catalysed by farnesyl diphosphate synthase: K5X84_10055.
(3) trans,trans-Farnesyl diphosphate + Isopentenyl diphosphate <=> Geranylgeranyl diphosphate. Reaction R02061.

## Polyamine biosynthesis, arginine => agmatine => putrescine => spermidine (module M00133, partly present)
(1) L-Arginine <=> Agmatine. L-Arginine <=> Agmatine + CO2 (R00566, EC 4.1.1.19). Catalysed by arginine decarboxylase: speA (K5X84_02940).
(2) Agmatine <=> Putrescine. Agmatine + H2O <=> Putrescine + Urea (R01157, EC 3.5.3.11). Catalysed by agmatinase: speB (K5X84_02945).
(3) New starting compound: S-Adenosyl-L-methionine <=> S-Adenosylmethioninamine. Reaction R00178.
(4) S-Adenosylmethioninamine + Putrescine <=> Spermidine. Reaction R01920.

## UDP-Glc biosynthesis, Glc => UDP-Glc (module M00549, partly present)
(1) alpha-D-Glucose <=> alpha-D-Glucose 6-phosphate. Reaction R01786 or R02189.
(2) alpha-D-Glucose 6-phosphate <=> D-Glucose 1-phosphate. D-Glucose 1-phosphate <=> alpha-D-Glucose 6-phosphate (R00959, EC 5.4.2.2). Catalysed by phosphoglucomutase: pgm (K5X84_05325).
(3) D-Glucose 1-phosphate <=> UDP-glucose. UTP + D-Glucose 1-phosphate <=> Diphosphate + UDP-glucose (R00289, EC 2.7.7.9). Catalysed by UTP--glucose-1-phosphate uridylyltransferase: galU (K5X84_03650).

## Guanine ribonucleotide degradation, GMP => Urate (module M00959, partly present)
(1) GMP <=> Guanosine. GMP + H2O <=> Guanosine + Orthophosphate (R01227, EC 3.1.3.5). Catalysed by 5'/3'-nucleotidase: surE; 5'-nucleotidase / UDP-sugar diphosphatase: K5X84_07755.
(2) Guanosine <=> Guanine. Guanosine + Orthophosphate <=> Guanine + alpha-D-Ribose 1-phosphate (R02147, EC 2.4.2.1). Catalysed by purine-nucleoside phosphorylase: deoD; purine-nucleoside/S-methyl-5'-thioadenosine phosphorylase / adenosine deaminase: pgeF.
(3) Guanine <=> Xanthine. Reaction R01676.
(4) Xanthine <=> Urate. Reaction R02103 or R02107.

## UDP-GalNAcA biosynthesis, UDP-GlcNAc => UDP-GalNAcA (module M01036, partly present)
(1) UDP-N-acetyl-alpha-D-glucosamine <=> UDP-N-acetyl-2-amino-2-deoxy-D-glucuronate. UDP-N-acetyl-alpha-D-glucosamine + 2 NAD+ + H2O <=> UDP-N-acetyl-2-amino-2-deoxy-D-glucuronate + 2 NADH + 2 H+ (R00421, EC 1.1.1.136). Catalysed by UDP-N-acetyl-D-glucosamine/UDP-N-acetyl-D-galactosamine dehydrogenase: K5X84_02535.
(2) UDP-N-acetyl-2-amino-2-deoxy-D-glucuronate <=> UDP-N-acetyl-D-galactosaminuronic acid. Reaction R08706.
(3) From the substrate of step 1: UDP-N-acetyl-alpha-D-glucosamine <=> UDP-N-acetyl-D-galactosamine. Reaction R00418.
(4) UDP-N-acetyl-D-galactosamine <=> UDP-N-acetyl-D-galactosaminuronic acid. UDP-N-acetyl-D-galactosamine + 2 NAD+ + H2O <=> UDP-N-acetyl-D-galactosaminuronic acid + 2 NADH + 2 H+ (R06894, EC 1.1.1.-). Catalysed by UDP-N-acetyl-D-glucosamine/UDP-N-acetyl-D-galactosamine dehydrogenase: K5X84_02535.

## Dimethylsulfoniopropionate (DMSP) degradation, demethylation pathway, DMSP => methanethiol (module M00990, partly present)
(1) S,S-Dimethyl-beta-propiothetin <=> 3-(Methylthio)propanoate. Reaction R10333.
(2) 3-(Methylthio)propanoate <=> 3-(Methylthio)propanoyl-CoA. ATP + 3-(Methylthio)propanoate + CoA <=> AMP + Diphosphate + 3-(Methylthio)propanoyl-CoA (R10820, EC 6.2.1.44). Catalysed by 3-(methylthio)propionyl---CoA ligase: K5X84_10150.
(3) 3-(Methylthio)propanoyl-CoA <=> 3-(Methylthio)acryloyl-CoA. 3-(Methylthio)propanoyl-CoA + Acceptor <=> 3-(Methylthio)acryloyl-CoA + Reduced acceptor (R11130, EC 1.3.99.41). Catalysed by 3-(methylsulfanyl)propanoyl-CoA dehydrogenase: K5X84_09325.
(4) 3-(Methylthio)acryloyl-CoA <=> Methanethiol + Acetaldehyde. Reaction R10936.

## Further reactions
- 3-Hydroxypropionyl-CoA <=> Propenoyl-CoA. 3-Hydroxypropionyl-CoA <=> Propenoyl-CoA + H2O (R03045, EC 4.2.1.17). Catalysed by 3-hydroxyacyl-CoA dehydrogenase / enoyl-CoA hydratase / 3-hydroxybutyryl-CoA epimerase: fadJ; 3-hydroxyacyl-CoA dehydrogenase / enoyl-CoA hydratase / 3-hydroxybutyryl-CoA epimerase / enoyl-CoA isomerase: fadB.
- 3-Oxo-OPC8-CoA <=> OPC6-CoA. OPC6-CoA + Acetyl-CoA <=> CoA + 3-Oxo-OPC8-CoA (R07891, EC 2.3.1.16). Catalysed by acetyl-CoA acyltransferase: fadA, fadI.
- 3-Oxo-OPC6-CoA <=> OPC4-CoA. OPC4-CoA + Acetyl-CoA <=> CoA + 3-Oxo-OPC6-CoA (R07895, EC 2.3.1.16). Catalysed by acetyl-CoA acyltransferase: fadA, fadI.
- 3-Oxo-OPC4-CoA <=> (+)-7-Isojasmonic acid CoA. (+)-7-Isojasmonic acid CoA + Acetyl-CoA <=> CoA + 3-Oxo-OPC4-CoA (R07899, EC 2.3.1.16). Catalysed by acetyl-CoA acyltransferase: fadA, fadI.
- Pyruvate <=> Phosphoenolpyruvate. ATP + Pyruvate + H2O <=> AMP + Phosphoenolpyruvate + Orthophosphate (R00199, EC 2.7.9.2). Catalysed by pyruvate, water dikinase: ppsA (K5X84_06130).
- 2-Oxoglutarate <=> L-Glutamate. L-Glutamate + NADP+ + H2O <=> 2-Oxoglutarate + Ammonia + NADPH + H+ (R00248, EC 1.4.1.13, 1.4.1.4). Catalysed by glutamate dehydrogenase (NADP+): gdhA (K5X84_11105); glutamate synthase (NADPH) large chain: gltB (K5X84_03750); glutamate synthase (NADPH) small chain: K5X84_03755.
- 5'-Methylthioadenosine <=> S-Methyl-5-thio-D-ribose 1-phosphate. 5'-Methylthioadenosine + Orthophosphate <=> Adenine + S-Methyl-5-thio-D-ribose 1-phosphate (R01402, EC 2.4.2.28). Catalysed by purine-nucleoside/S-methyl-5'-thioadenosine phosphorylase / adenosine deaminase: pgeF.
- Uroporphyrinogen III <=> Precorrin 2. 2 S-Adenosyl-L-methionine + Uroporphyrinogen III <=> 2 S-Adenosyl-L-homocysteine + Precorrin 2 (R03194, EC 2.1.1.107). Catalysed by uroporphyrin-III C-methyltransferase: K5X84_12200.
- trans-Anhydromevalonate 5-phosphate <=> Isopentenyl phosphate. trans-Anhydromevalonate 5-phosphate <=> Isopentenyl phosphate + CO2 (R12895, EC 4.1.1.126). Catalysed by flavin prenyltransferase: K5X84_10685.
- Pyruvate <=> (S)-2-Acetolactate. (S)-2-Acetolactate + CO2 <=> 2 Pyruvate (R00226, EC 2.2.1.6). Catalysed by acetolactate synthase I/II/III large subunit: K5X84_12350.
- 2-Oxobutanoate <=> (S)-2-Aceto-2-hydroxybutanoate. Pyruvate + 2-Oxobutanoate <=> (S)-2-Aceto-2-hydroxybutanoate + CO2 (R08648, EC 2.2.1.6). Catalysed by acetolactate synthase I/II/III large subunit: K5X84_12350.
- (S)-3-Methyl-2-oxopentanoic acid <=> L-Isoleucine. L-Isoleucine + 2-Oxoglutarate <=> (S)-3-Methyl-2-oxopentanoic acid + L-Glutamate (R02199, EC 2.6.1.42). Catalysed by branched-chain amino acid aminotransferase: K5X84_04840.
- 5-Oxopentanoate <=> Glutarate. 5-Oxopentanoate + NAD+ + H2O <=> Glutarate + NADH + H+ (R02401, EC 1.2.1.20). Catalysed by succinate-semialdehyde dehydrogenase / glutarate-semialdehyde dehydrogenase: K5X84_09470.
- Glutaryl-CoA <=> Crotonoyl-CoA. Glutaryl-CoA + Electron-transferring flavoprotein <=> Crotonoyl-CoA + Reduced electron-transferring flavoprotein + CO2 (R02488, EC 1.3.8.6). Catalysed by glutaryl-CoA dehydrogenase: K5X84_00690.
- L-Lysine <=> D-Lysine (R00460, EC 5.1.1.10). Catalysed by amino-acid racemase: K5X84_08420.
- Hydroxypyruvate <=> D-Glycerate. D-Glycerate + NAD+ <=> Hydroxypyruvate + NADH + H+ (R01388, EC 1.1.1.29). Catalysed by glycerate dehydrogenase: K5X84_04765.
- alpha-D-Glucose 6-phosphate <=> beta-D-Glucose 6-phosphate (R02739, EC 5.3.1.9). Catalysed by glucose-6-phosphate isomerase: pgi.
- 2-Phosphoglycolate <=> Glycolate. 2-Phosphoglycolate + H2O <=> Glycolate + Orthophosphate (R01334, EC 3.1.3.18). Catalysed by phosphoglycolate phosphatase: K5X84_05975.
- Demethylmenaquinol <=> Menaquinol. Demethylmenaquinol + S-Adenosyl-L-methionine <=> Menaquinol + S-Adenosyl-L-homocysteine (R09736, EC 2.1.1.163). Catalysed by demethylmenaquinone methyltransferase / 2-methoxy-6-polyprenyl-1,4-benzoquinol methylase: ubiE.
- Adenosyl cobyrinate hexaamide <=> Adenosyl cobinamide. ATP + Adenosyl cobyrinate hexaamide + (R)-1-Aminopropan-2-ol <=> ADP + Orthophosphate + Adenosyl cobinamide (R07302, EC 6.3.1.10). Catalysed by adenosylcobinamide-phosphate synthase: K5X84_02295.
- Adenosyl cobyrinate hexaamide <=> Adenosyl cobinamide phosphate. Adenosyl cobyrinate hexaamide + D-1-Aminopropan-2-ol O-phosphate + ATP <=> Adenosyl cobinamide phosphate + ADP + Orthophosphate (R06529, EC 6.3.1.10). Catalysed by adenosylcobinamide-phosphate synthase: K5X84_02295.
- 5-Carboxy-2-pentenoyl-CoA <=> (3S)-3-Hydroxyadipyl-CoA. 5-Carboxy-2-pentenoyl-CoA + H2O <=> (3S)-3-Hydroxyadipyl-CoA (R06942, EC 4.2.1.17). Catalysed by 3-hydroxyacyl-CoA dehydrogenase / enoyl-CoA hydratase / 3-hydroxybutyryl-CoA epimerase: fadJ; 3-hydroxyacyl-CoA dehydrogenase / enoyl-CoA hydratase / 3-hydroxybutyryl-CoA epimerase / enoyl-CoA isomerase: fadB.
- (3S)-3-Hydroxyadipyl-CoA <=> 3-Oxoadipyl-CoA. (3S)-3-Hydroxyadipyl-CoA + NAD+ <=> 3-Oxoadipyl-CoA + NADH + H+ (R06941, EC 1.1.1.35). Catalysed by 3-hydroxyacyl-CoA dehydrogenase / enoyl-CoA hydratase / 3-hydroxybutyryl-CoA epimerase: fadJ; 3-hydroxyacyl-CoA dehydrogenase / enoyl-CoA hydratase / 3-hydroxybutyryl-CoA epimerase / enoyl-CoA isomerase: fadB.
- 3-Oxoadipyl-CoA <=> Succinyl-CoA. Succinyl-CoA + Acetyl-CoA <=> CoA + 3-Oxoadipyl-CoA (R00829, EC 2.3.1.16). Catalysed by acetyl-CoA acyltransferase: fadA, fadI.
- Coproporphyrin III <=> Fe-coproporphyrin III. Fe-coproporphyrin III + 2 H+ <=> Coproporphyrin III + Fe2+ (R11329, EC 4.99.1.9). Catalysed by protoporphyrin/coproporphyrin ferrochelatase: hemH.
- 3-Hydroxy-L-kynurenine <=> 3-Hydroxyanthranilate. 3-Hydroxy-L-kynurenine + H2O <=> 3-Hydroxyanthranilate + L-Alanine (R02668, EC 3.7.1.3). Catalysed by kynureninase: kynU (K5X84_10250).
- Oxaloacetate <=> L-Aspartate. L-Aspartate + 2-Oxoglutarate <=> Oxaloacetate + L-Glutamate (R00355, EC 2.6.1.1). Catalysed by aspartate aminotransferase: K5X84_08465.
- N-Acetyl-L-citrulline <=> L-Citrulline. N-Acetyl-L-citrulline + H2O <=> Acetate + L-Citrulline (R09107, EC 3.5.1.16). Catalysed by acetylornithine deacetylase: argE.
- Indoleglycerol phosphate <=> Indole. Indoleglycerol phosphate <=> Indole + D-Glyceraldehyde 3-phosphate (R02340, EC 4.2.1.20). Catalysed by tryptophan synthase alpha chain: trpA; tryptophan synthase beta chain: trpB.
- Acetate <=> Acetyl-CoA. ATP + Acetate + CoA <=> AMP + Diphosphate + Acetyl-CoA (R00235, EC 6.2.1.1). Catalysed by acetyl-CoA synthetase: acs (K5X84_09545).
- Thiamin monophosphate <=> Thiamine. Thiamin monophosphate + H2O <=> Thiamine + Orthophosphate (R02135, EC 3.1.3.1, 3.1.3.100). Catalysed by alkaline phosphatase: K5X84_09560; ribosome biogenesis GTPase / thiamine phosphate phosphatase: rsgA (K5X84_10930).
- UDP-2,4-diacetamido-2,4,6-trideoxy-beta-L-idose <=> UDP-2,4-diacetamido-2,4,6-trideoxy-beta-L-gulose (R12563, EC 5.1.3.-). Catalysed by UDP-2,4-diacetamido-2,4,6-trideoxy-beta-L-idose 2-epimerase: neuC (K5X84_02505).
- 2,4-Diacetamido-2,4,6-trideoxy-beta-L-gulose <=> 5,7-Diacetamido-3,5,7,9-tetradeoxy-L-glycero-D-galacto-non-2-ulosonic acid. 2,4-Diacetamido-2,4,6-trideoxy-beta-L-gulose + Phosphoenolpyruvate + H2O <=> 5,7-Diacetamido-3,5,7,9-tetradeoxy-L-glycero-D-galacto-non-2-ulosonic acid + Orthophosphate (R12565, EC 2.5.1.-). Catalysed by 2,4-diacetamido-2,4,6-trideoxy-beta-L-gulose transferase: neuB (K5X84_02510).
- 2-trans,6-trans-Farnesal <=> Farnesoic acid. 2-trans,6-trans-Farnesal + NAD+ + H2O <=> Farnesoic acid + NADH + H+ (R08146, EC 1.2.1.3). Catalysed by aldehyde dehydrogenase (NAD+): K5X84_09475.
- 3-Ureidopropionate <=> beta-Alanine. 3-Ureidopropionate + H2O <=> beta-Alanine + CO2 + Ammonia (R00905, EC 3.5.1.6). Catalysed by beta-ureidopropionase / N-carbamoyl-L-amino-acid hydrolase: K5X84_12290.
- (R)-3-Ureidoisobutyrate <=> (R)-3-Amino-2-methylpropanoate. (R)-3-Ureidoisobutyrate + H2O <=> (R)-3-Amino-2-methylpropanoate + CO2 + Ammonia (R04666, EC 3.5.1.6). Catalysed by beta-ureidopropionase / N-carbamoyl-L-amino-acid hydrolase: K5X84_12290.
- L-Threonine <=> 2-Oxobutanoate. L-Threonine <=> 2-Oxobutanoate + Ammonia (R00996, EC 4.3.1.19). Catalysed by threonine dehydratase: K5X84_01020.
- L-Cystathionine <=> L-Cysteine. L-Cystathionine + H2O <=> L-Cysteine + Ammonia + 2-Oxobutanoate (R01001, EC 4.4.1.1). Catalysed by cystathionine gamma-lyase: K5X84_01005.
- Ammonia <=> L-Glutamine. ATP + L-Glutamate + Ammonia <=> ADP + Orthophosphate + L-Glutamine (R00253, EC 6.3.1.2). Catalysed by glutamine synthetase: glnA (K5X84_11595).
- (2R)-3-Sulfolactate <=> 3-Sulfopyruvate. (2R)-3-Sulfolactate + NAD+ <=> 3-Sulfopyruvate + NADH + H+ (R07136, EC 1.1.1.37). Catalysed by malate dehydrogenase: mdh.
- 3-Oxopropanoate <=> Acetyl-CoA. 3-Oxopropanoate + CoA + NAD+ <=> Acetyl-CoA + CO2 + NADH + H+ (R00705, EC 1.2.1.18, 1.2.1.27). Catalysed by malonate-semialdehyde dehydrogenase (acetylating) / methylmalonate-semialdehyde dehydrogenase: K5X84_07535.
- 3-Oxopropanoate <=> Acetyl-CoA. 3-Oxopropanoate + CoA + NADP+ <=> Acetyl-CoA + CO2 + NADPH + H+ (R00706, EC 1.2.1.18). Catalysed by malonate-semialdehyde dehydrogenase (acetylating) / methylmalonate-semialdehyde dehydrogenase: K5X84_07535.
- Reduced FMN <=> FMN. Reduced FMN + NAD+ <=> FMN + NADH + H+ (R05705, EC 1.5.1.41). Catalysed by NAD(P)H-flavin reductase: fre (K5X84_11205).
- L-Serine <=> Pyruvate. L-Serine <=> Pyruvate + Ammonia (R00220, EC 4.3.1.17, 4.3.1.19). Catalysed by L-serine dehydratase: K5X84_07960; threonine dehydratase: K5X84_01020.
- 3-Aminopropanal <=> beta-Alanine. 3-Aminopropanal + NAD+ + H2O <=> beta-Alanine + NADH + H+ (R00904, EC 1.2.1.3). Catalysed by aldehyde dehydrogenase (NAD+): K5X84_09475.
- 8-Amino-7-(carboxyamino)nonanoate <=> Dethiobiotin. 8-Amino-7-(carboxyamino)nonanoate + ATP <=> Dethiobiotin + ADP + Orthophosphate (R12934, EC 6.3.3.3). Catalysed by dethiobiotin synthetase: bioD.
- L-Histidine <=> Hercynine. L-Histidine + 3 S-Adenosyl-L-methionine + H+ <=> Hercynine + 3 S-Adenosyl-L-homocysteine (R01169, EC 2.1.1.44). Catalysed by L-histidine Nalpha-methyltransferase: egtD (K5X84_00330).
- 1D-myo-Inositol 3-phosphate <=> myo-Inositol. 1D-myo-Inositol 3-phosphate + H2O <=> myo-Inositol + Orthophosphate (R01187, EC 3.1.3.25). Catalysed by myo-inositol-1(or 4)-monophosphatase: suhB (K5X84_09720).
- N4-Acetylaminobutanal <=> 4-Acetamidobutanoate. N4-Acetylaminobutanal + NAD+ + H2O <=> 4-Acetamidobutanoate + NADH + H+ (R05050, EC 1.2.1.3). Catalysed by aldehyde dehydrogenase (NAD+): K5X84_09475.
- (S)-Malate <=> Pyruvate + CO2. (S)-Malate + NADP+ <=> Pyruvate + CO2 + NADPH + H+ (R00216, EC 1.1.1.40). Catalysed by malate dehydrogenase (oxaloacetate-decarboxylating)(NADP+): K5X84_11725.
- Sulfate <=> Adenylyl sulfate. ATP + Sulfate <=> Diphosphate + Adenylyl sulfate (R00529, EC 2.7.7.4). Catalysed by sulfate adenylyltransferase subunit 1: cysN (K5X84_02610); sulfate adenylyltransferase subunit 2: cysD (K5X84_02605).
- Adenylyl sulfate <=> 3'-Phosphoadenylyl sulfate. ATP + Adenylyl sulfate <=> ADP + 3'-Phosphoadenylyl sulfate (R00509, EC 2.7.1.25). Catalysed by adenylylsulfate kinase: cysC (K5X84_02625).
- UDP-alpha-D-galactose <=> UDP-glucose. UDP-glucose <=> UDP-alpha-D-galactose (R00291, EC 5.1.3.2). Catalysed by UDP-glucose 4-epimerase: galE (K5X84_00415).
- sn-Glycerol 3-phosphate <=> 1-Acyl-sn-glycerol 3-phosphate. sn-Glycerol 3-phosphate + Acyl-CoA <=> 1-Acyl-sn-glycerol 3-phosphate + CoA (R00851, EC 2.3.1.15). Catalysed by glycerol-3-phosphate O-acyltransferase: plsB (K5X84_01230).
- 1-Acyl-sn-glycerol 3-phosphate <=> Phosphatidate. Phosphatidate + CoA <=> 1-Acyl-sn-glycerol 3-phosphate + Acyl-CoA (R02241, EC 2.3.1.51). Catalysed by 1-acyl-sn-glycerol-3-phosphate acyltransferase: K5X84_09270.
- 2,5-Dioxopentanoate <=> 2-Oxoglutarate. 2,5-Dioxopentanoate + NADP+ + H2O <=> 2-Oxoglutarate + NADPH + H+ (R00264, EC 1.2.1.3). Catalysed by aldehyde dehydrogenase (NAD+): K5X84_09475.
- (S)-1-Pyrroline-5-carboxylate <=> L-Proline. L-Proline + NAD+ <=> (S)-1-Pyrroline-5-carboxylate + NADH + H+ (R01248, EC 1.5.1.2). Catalysed by pyrroline-5-carboxylate reductase: proC.
- Prephenate <=> 3-(4-Hydroxyphenyl)pyruvate. Prephenate + NAD+ <=> 3-(4-Hydroxyphenyl)pyruvate + CO2 + NADH + H+ (R01728, EC 1.3.1.12). Catalysed by chorismate mutase / prephenate dehydrogenase: tyrA.
- Succinate semialdehyde <=> Succinate. Succinate semialdehyde + NAD+ + H2O <=> Succinate + NADH + H+ (R00713, EC 1.2.1.16). Catalysed by succinate-semialdehyde dehydrogenase / glutarate-semialdehyde dehydrogenase: K5X84_09470.
- Succinate semialdehyde <=> Succinate. Succinate semialdehyde + NADP+ + H2O <=> Succinate + NADPH + H+ (R00714, EC 1.2.1.16, 1.2.1.79). Catalysed by succinate-semialdehyde dehydrogenase / glutarate-semialdehyde dehydrogenase: K5X84_09470.
- L-Ornithine <=> D-Ornithine (R00672, EC 5.1.1.10). Catalysed by amino-acid racemase: K5X84_08420.
- L-Arogenate <=> L-Phenylalanine. L-Arogenate <=> L-Phenylalanine + H2O + CO2 (R00691, EC 4.2.1.51). Catalysed by prephenate dehydratase: K5X84_00190.
- Nitrate <=> Nitrite. Nitrate + Hydroquinone <=> Nitrite + Quinone + H2O (R09497, EC 1.7.5.1). Catalysed by nitrate reductase / nitrite oxidoreductase, alpha subunit: K5X84_00780; nitrate reductase / nitrite oxidoreductase, beta subunit: narH; nitrate reductase gamma subunit: narI.
- D-Glucose 1-phosphate <=> D-Glucose 6-phosphate (R08639, EC 5.4.2.2). Catalysed by phosphoglucomutase: pgm.
- Thiosulfate <=> Tetrathionate. 2 Thiosulfate + 2 Ferricytochrome c <=> Tetrathionate + 2 Ferrocytochrome c (R00029, EC 1.8.2.2). Catalysed by thiosulfate dehydrogenase: K5X84_08385.
- Hexadecanoic acid <=> Palmitoyl-CoA. ATP + Hexadecanoic acid + CoA <=> AMP + Palmitoyl-CoA + Diphosphate (R01280, EC 6.2.1.3). Catalysed by long-chain-fatty-acid---CoA ligase: fadD (K5X84_08610).
- D-Ribose 5-phosphate <=> 5-Phospho-alpha-D-ribose 1-diphosphate. ATP + D-Ribose 5-phosphate <=> AMP + 5-Phospho-alpha-D-ribose 1-diphosphate (R01049, EC 2.7.6.1). Catalysed by ribose-phosphate pyrophosphokinase: K5X84_04565.
- 2-Oxoadipate <=> Glutaryl-CoA. 2-Oxoadipate + CoA + NAD+ <=> Glutaryl-CoA + CO2 + NADH + H+ (R01933, EC 1.2.1.-). Catalysed by dihydrolipoyl dehydrogenase: lpdA; 2-oxoglutarate dehydrogenase E2 component (dihydrolipoamide succinyltransferase): odhB.
- Malonyl-[acyl-carrier protein] + Hexadecanoyl-[acp] <=> 3-Oxostearoyl-[acp]. Hexadecanoyl-[acp] + Malonyl-[acyl-carrier protein] <=> 3-Oxostearoyl-[acp] + Acyl-carrier protein + CO2 (R07762, EC 2.3.1.179, 2.3.1.41). Catalysed by 3-oxoacyl-[acyl-carrier-protein] synthase I: K5X84_00500, fabB; 3-oxoacyl-[acyl-carrier-protein] synthase II: K5X84_00515.
- 3-Oxostearoyl-[acp] <=> (3R)-3-Hydroxyoctadecanoyl-[acyl-carrier protein]. 3-Oxostearoyl-[acp] + NADPH + H+ <=> (3R)-3-Hydroxyoctadecanoyl-[acyl-carrier protein] + NADP+ (R07763, EC 1.1.1.100). Catalysed by 3-oxoacyl-[acyl-carrier protein] reductase: fabG, K5X84_02460, K5X84_07515.
- (3R)-3-Hydroxyoctadecanoyl-[acyl-carrier protein] <=> (2E)-Octadecenoyl-[acp]. (3R)-3-Hydroxyoctadecanoyl-[acyl-carrier protein] <=> (2E)-Octadecenoyl-[acp] + H2O (R07764, EC 2.3.1.-, 4.2.1.-). Catalysed by 3-hydroxyacyl-[acyl-carrier-protein] dehydratase: fabZ.
- Retinol <=> Retinal. Retinol + NAD+ <=> Retinal + NADH + H+ (R02124, EC 1.1.1.1). Catalysed by S-(hydroxymethyl)glutathione dehydrogenase / alcohol dehydrogenase: K5X84_08355.
- CoA <=> Acyl-carrier protein. CoA + Apo-[acyl-carrier protein] <=> Adenosine 3',5'-bisphosphate + Acyl-carrier protein (R01625, EC 2.7.8.7). Catalysed by holo-[acyl-carrier protein] synthase: acpS (K5X84_07200).
- Pantetheine 4'-phosphate <=> Dephospho-CoA. Dephospho-CoA + H2O <=> Pantetheine 4'-phosphate + AMP (R03036, EC 3.6.1.9). Catalysed by nucleoside triphosphate diphosphatase: mazG (K5X84_07185).
- Acetoacetyl-CoA <=> Acetoacetate. ATP + Acetoacetate + CoA <=> AMP + Diphosphate + Acetoacetyl-CoA (R01357, EC 6.2.1.16). Catalysed by acetoacetyl-CoA synthetase: K5X84_07580.
- (S)-3-Hydroxybutanoyl-CoA <=> (R)-3-Hydroxybutanoyl-CoA (R03276, EC 5.1.2.3). Catalysed by 3-hydroxyacyl-CoA dehydrogenase / enoyl-CoA hydratase / 3-hydroxybutyryl-CoA epimerase: fadJ; 3-hydroxyacyl-CoA dehydrogenase / enoyl-CoA hydratase / 3-hydroxybutyryl-CoA epimerase / enoyl-CoA isomerase: fadB.
- Crotonoyl-CoA <=> Butanoyl-CoA. Butanoyl-CoA + NAD+ <=> Crotonoyl-CoA + NADH + H+ (R01171, EC 1.3.1.44). Catalysed by enoyl-[acyl-carrier protein] reductase / trans-2-enoyl-CoA reductase (NAD+): K5X84_03900.
- Propanoyl-CoA <=> 2-Methylacetoacetyl-CoA. Propanoyl-CoA + Acetyl-CoA <=> CoA + 2-Methylacetoacetyl-CoA (R00927, EC 2.3.1.16). Catalysed by acetyl-CoA acyltransferase: fadA, fadI.
- Propanoyl-CoA <=> Enzyme N6-(S-propyldihydrolipoyl)lysine. Propanoyl-CoA + Enzyme N6-(dihydrolipoyl)lysine <=> CoA + Enzyme N6-(S-propyldihydrolipoyl)lysine (R10998, EC 2.3.1.168). Catalysed by 2-oxoisovalerate dehydrogenase E2 component (dihydrolipoyl transacylase): K5X84_07800.
- L-Glutamate <=> L-Glutamine. L-Glutamine + H2O <=> L-Glutamate + Ammonia (R00256, EC 3.5.1.2, 6.3.5.5). Catalysed by glutaminase: glsA (K5X84_01620); carbamoyl-phosphate synthase large subunit: carB; carbamoyl-phosphate synthase small subunit: carA.
- L-Glutamate <=> D-Glutamate (R00260, EC 5.1.1.3). Catalysed by glutamate racemase: murI (K5X84_02735).
- 2-Oxoglutarate <=> L-Glutamate. 2 L-Glutamate + NADP+ <=> L-Glutamine + 2-Oxoglutarate + NADPH + H+ (R00114, EC 1.4.1.13). Catalysed by glutamate synthase (NADPH) large chain: gltB; glutamate synthase (NADPH) small chain: K5X84_03755.
- L-Glutamate <=> (S)-1-Pyrroline-5-carboxylate. (S)-1-Pyrroline-5-carboxylate + NAD+ + 2 H2O <=> L-Glutamate + NADH + H+ (R00707, EC 1.2.1.88). Catalysed by RHH-type transcriptional regulator, proline utilization regulon repressor / proline dehydrogenase / delta 1-pyrroline-5-carboxylate dehydrogenase: putA.
- 2-Oxoglutarate <=> L-Glutamate. L-Glutamate + NAD+ + H2O <=> 2-Oxoglutarate + Ammonia + NADH + H+ (R00243, EC 1.4.1.2). Catalysed by glutamate dehydrogenase: K5X84_06310.
- (4R)-4-Hydroxy-2-oxoglutarate <=> L-erythro-4-Hydroxyglutamate. L-erythro-4-Hydroxyglutamate + 2-Oxoglutarate <=> (4R)-4-Hydroxy-2-oxoglutarate + L-Glutamate (R05052, EC 2.6.1.1). Catalysed by aspartate aminotransferase: K5X84_08465.
- L-erythro-4-Hydroxyglutamate <=> L-1-Pyrroline-3-hydroxy-5-carboxylate. L-1-Pyrroline-3-hydroxy-5-carboxylate + NAD+ + 2 H2O <=> L-erythro-4-Hydroxyglutamate + NADH + H+ (R04444, EC 1.2.1.88). Catalysed by RHH-type transcriptional regulator, proline utilization regulon repressor / proline dehydrogenase / delta 1-pyrroline-5-carboxylate dehydrogenase: putA.
- L-erythro-4-Hydroxyglutamate <=> L-1-Pyrroline-3-hydroxy-5-carboxylate. L-1-Pyrroline-3-hydroxy-5-carboxylate + NADP+ + 2 H2O <=> L-erythro-4-Hydroxyglutamate + NADPH + H+ (R04445, EC 1.2.1.88). Catalysed by RHH-type transcriptional regulator, proline utilization regulon repressor / proline dehydrogenase / delta 1-pyrroline-5-carboxylate dehydrogenase: putA.
- L-erythro-4-Hydroxyglutamate <=> L-4-Hydroxyglutamate semialdehyde. L-erythro-4-Hydroxyglutamate + NADH + H+ <=> L-4-Hydroxyglutamate semialdehyde + NAD+ + H2O (R05051, EC 1.2.1.88). Catalysed by RHH-type transcriptional regulator, proline utilization regulon repressor / proline dehydrogenase / delta 1-pyrroline-5-carboxylate dehydrogenase: putA.
- Glycine <=> L-2-Amino-3-oxobutanoic acid. Acetyl-CoA + Glycine <=> CoA + L-2-Amino-3-oxobutanoic acid (R00371, EC 2.3.1.29). Catalysed by glycine C-acetyltransferase: K5X84_01265.
